Gut microbiome atlas model msp_0040: Phenylalanine, tyrosine and tryptophan biosynthesis
Organism: Bacteroides massiliensis (metagenomic species pangenome msp_0040)
14 reactions.
The model file names no subsystems; reactions are grouped by the subsystem or pathway that their identifiers have in BiGG, VMH, KEGG or MetaCyc, so a group may be only a fragment of its pathway.

1. L-Serine hydro-lyase (adding indoleglycerol-phosphate), EC 4.2.1.20
   L-Serine + indol => H2O + L-Tryptophan  (cytosol)

2. Phosphoenolpyruvate:D-erythrose-4-phosphate, EC 2.5.1.54, 4.1.2.15
   H2O + Phosphoenolpyruvate + D-Erythrose4-phosphate => Phosphate + H+ + DAHP  (cytosol)

3. 2-Dehydro-3-deoxy-D-arabino-heptonate 7-phosphate phosphate-lyase, EC 4.2.3.4, 4.6.1.3
   DAHP => Phosphate + H+ + 5-Dehydroquinate  (cytosol)

4. 3-Dehydroquinate hydro-lyase, EC 4.2.1.10
   5-Dehydroquinate => H2O + 3-Dehydroshikimate  (cytosol)

5. Shikimate:NADP+ 5-oxidoreductase, EC 1.1.1.25, 1.1.1.282
   NADP + Shikimate <=> NADPH + H+ + 3-Dehydroshikimate  (cytosol)

6. (1S,2R)-1-C-(indol-3-yl)glycerol 3-phosphate, EC 4.1.2.8, 4.2.1.20
   Glyceraldehyde3-phosphate + indol => Indoleglycerol phosphate  (cytosol)

7. ATP:shikimate 3-phosphotransferase, EC 2.7.1.71
   ATP + Shikimate => ADP + 3-phosphoshikimate  (cytosol)

8. Phosphoenolpyruvate:3-phosphoshikimate, EC 2.5.1.19
   Phosphoenolpyruvate + 3-phosphoshikimate <=> Phosphate + H+ + 5-O--1-Carboxyvinyl-3-phosphoshikimate  (cytosol)

9. 5-O-(1-Carboxyvinyl)-3-phosphoshikimate phosphate-lyase, EC 4.2.3.5
   5-O--1-Carboxyvinyl-3-phosphoshikimate => Phosphate + H+ + Chorismate  (cytosol)

10. Chorismate pyruvate-lyase (amino-accepting), EC 4.1.3.27
   NH3 + Chorismate => H2O + Pyruvate + H+ + Anthranilate  (cytosol)

11. N-(5-Phospho-D-ribosyl)anthranilate:pyrophosphate, EC 2.4.2.18
   Anthranilate + PRPP => PPi + N-5-phosphoribosyl-anthranilate  (cytosol)

12. N-(5-Phospho-beta-D-ribosyl)anthranilate ketol-isomerase, EC 5.3.1.24
   N-5-phosphoribosyl-anthranilate <=> 1-(2-carboxyphenylamino)-1-deoxyribulose 5-phosphate  (cytosol)

13. 1-(2-Carboxyphenylamino)-1-deoxy-D-ribulose-5-phosphate, EC 4.1.1.48
   H+ + 1-(2-carboxyphenylamino)-1-deoxyribulose 5-phosphate => H2O + CO2 + Indoleglycerol phosphate  (cytosol)

14. Chorismate pyruvate-lyase (amino-accepting), EC 4.1.3.27
   L-Glutamine + Chorismate => Pyruvate + L-Glutamate + H+ + Anthranilate  (cytosol)